Glycolysis / Gluconeogenesis in an organism or community that the file does not name
Subsystem of Vibrio_SEED_model (ashi198/FBA_analysis), a genome-scale metabolic model of an organism or community that the file does not name. It holds 24 reactions and 37 genes.
The model file names no subsystems; reactions are grouped by the subsystem or pathway that their identifiers have in BiGG, VMH, KEGG or MetaCyc, so a group may be only a fragment of its pathway.

1. ATP oxaloacetate carboxy lyase transphosphorylatingphosphoenolpyruvate forming (rxn00247_c0), EC 4.1.1.49
   ATP + Oxaloacetate -> ADP + CO2 + Phosphoenolpyruvate  (cytosol_0)
   Genes: fig|6666666.1014822.peg.1044

2. ITP oxaloacetate carboxy lyase adding ITP phosphoenolpyruvate forming (rxn00519_c0), EC 4.1.1.32
   Oxaloacetate + ITP <-> CO2 + Phosphoenolpyruvate + IDP  (cytosol_0)
   Genes: fig|6666666.1014822.peg.1083

3. ATP pyruvate 2 O phosphotransferase (rxn00148_c0), EC 2.7.1.40
   ATP + Pyruvate <-> ADP + Phosphoenolpyruvate + H+  (cytosol_0)
   Genes: fig|6666666.1014822.peg.2625 or fig|6666666.1014822.peg.1617

4. 2 phospho D glycerate hydro lyase phosphoenolpyruvate forming (rxn00459_c0), EC 4.2.1.11
   2-Phospho-D-glycerate <-> H2O + Phosphoenolpyruvate  (cytosol_0)
   Genes: fig|6666666.1014822.peg.2096 or fig|6666666.1014822.peg.4397

5. Salicin 6-phosphate glucohydrolase (rxn03482_c0), EC 3.2.1.86
   H2O + Salicin-6P -> beta-D-Glucose 6-phosphate + Saligenin  (cytosol_0)
   Genes: (fig|6666666.1014822.peg.789 or fig|6666666.1014822.peg.4451) or (fig|6666666.1014822.peg.4451 or fig|6666666.1014822.peg.789)

6. beta-D-Glucose 6-phosphate ketol-isomerase (rxn02380_c0), EC 5.3.1.9
   beta-D-Glucose 6-phosphate <-> D-fructose-6-phosphate  (cytosol_0)
   Genes: fig|6666666.1014822.peg.4727

7. alpha-D-Glucose 6-phosphate ketol-isomerase (rxn01977_c0), EC 5.1.3.15, 5.3.1.9
   D-glucose-6-phosphate <-> beta-D-Glucose 6-phosphate  (cytosol_0)
   Genes: fig|6666666.1014822.peg.4727

8. GTP oxaloacetate carboxy lyase adding GTPphosphoenolpyruvate forming (rxn00305_c0), EC 4.1.1.32
   Oxaloacetate + GTP -> CO2 + GDP + Phosphoenolpyruvate  (cytosol_0)
   Genes: fig|6666666.1014822.peg.1083

9. (S)-Lactate:NAD+ oxidoreductase (rxn00499_c0), EC 1.1.1.27
   NAD + L-Lactate <-> NADH + Pyruvate + H+  (cytosol_0)
   Genes: fig|6666666.1014822.peg.3746 or fig|6666666.1014822.peg.3746

10. pyruvate thiamin diphosphate acetaldehydetransferase decarboxylating (rxn00011_c0), EC 1.2.4.1, 2.2.1.6, 4.1.1.1
   Pyruvate + TPP + H+ -> CO2 + 2-Hydroxyethyl-ThPP  (cytosol_0)
   Genes: ((fig|6666666.1014822.peg.1622 or fig|6666666.1014822.peg.1723) and (fig|6666666.1014822.peg.1621 or fig|6666666.1014822.peg.1724)) or fig|6666666.1014822.peg.2144

11. 2-(alpha-Hydroxyethyl)thiamine diphosphate:lipoamide (rxn02342_c0), EC 1.2.4.1
   Lipoamide + 2-Hydroxyethyl-ThPP <-> TPP + S-Acetyldihydrolipoamide  (cytosol_0)
   Genes: fig|6666666.1014822.peg.2144

12. acetyl-CoA:enzyme N6-(dihydrolipoyl)lysine S-acetyltransferase (rxn01871_c0), EC 2.3.1.12
   Acetyl-CoA + Dihydrolipoamide <-> CoA + S-Acetyldihydrolipoamide  (cytosol_0)
   Genes: fig|6666666.1014822.peg.2145

13. D-Glucose-1-phosphate:D-glucose-1-phosphate 6-phosphotransferase (rxn00705_c0), EC 2.7.1.41
   2 H+ + 2 Glucose-1-phosphate <-> D-Glucose + alpha-D-glucose-1,6-biphosphate  (cytosol_0)
   Genes: fig|6666666.1014822.peg.2934 or fig|6666666.1014822.peg.3966 or fig|6666666.1014822.peg.4041 or fig|6666666.1014822.peg.4028

14. D glucose 1 epimerase (rxn01171_c0), EC 5.1.3.3
   D-Glucose <-> beta-D-Glucose  (cytosol_0)
   Genes: fig|6666666.1014822.peg.2280

15. Arbutin 6-phosphate glucohydrolase (rxn03481_c0), EC 3.2.1.86
   H2O + Arbutin-6P -> Quinol + beta-D-Glucose 6-phosphate  (cytosol_0)
   Genes: (fig|6666666.1014822.peg.4451 or fig|6666666.1014822.peg.789) or (fig|6666666.1014822.peg.4451 or fig|6666666.1014822.peg.789)

16. 2-Phospho-D-glycerate 2,3-phosphomutase (rxn01106_c0), EC 5.4.2.1, 5.4.2.11, 5.4.2.12
   2-Phospho-D-glycerate <-> 3-Phosphoglycerate  (cytosol_0)
   Genes: fig|6666666.1014822.peg.1135

17. ATP:3-phospho-D-glycerate 1-phosphotransferase (rxn01100_c0), EC 2.7.2.3
   ATP + 3-Phosphoglycerate <-> ADP + 1,3-Bisphospho-D-glycerate  (cytosol_0)
   Genes: fig|6666666.1014822.peg.2061

18. D-Glyceraldehyde-3-phosphate:NAD+ oxidoreductase(phosphorylating) (rxn00781_c0), EC 1.2.1.12, 1.2.1.59
   NAD + Phosphate + Glyceraldehyde3-phosphate <-> NADH + H+ + 1,3-Bisphospho-D-glycerate  (cytosol_0)
   Genes: fig|6666666.1014822.peg.2529

19. 3 phospho D glycerate 1 2 phosphomutase (rxn01216_c0), EC 5.4.2.1, 5.4.2.4
   H+ + 1,3-Bisphospho-D-glycerate <-> DPG  (cytosol_0)
   Genes: fig|6666666.1014822.peg.1123 or fig|6666666.1014822.peg.4924

20. D-Glyceraldehyde-3-phosphate:NADP+ oxidoreductase(phosphorylating) (rxn00782_c0), EC 1.2.1.13, 1.2.1.59
   NADPH + H+ + 1,3-Bisphospho-D-glycerate -> NADP + Phosphate + Glyceraldehyde3-phosphate  (cytosol_0)
   Genes: fig|6666666.1014822.peg.3512

21. D glyceraldehyde 3 phosphate aldose ketose isomerase (rxn00747_c0), EC 5.3.1.1
   Glyceraldehyde3-phosphate <-> Glycerone-phosphate  (cytosol_0)
   Genes: fig|6666666.1014822.peg.65

22. Ethanol:NAD+ oxidoreductase (rxn00543_c0), EC 1.1.1.1, 1.1.1.71
   NAD + Ethanol <-> NADH + H+ + Acetaldehyde  (cytosol_0)
   Genes: (fig|6666666.1014822.peg.2553 or fig|6666666.1014822.peg.5011 or fig|6666666.1014822.peg.4052) or (fig|6666666.1014822.peg.2553 or fig|6666666.1014822.peg.5011 or fig|6666666.1014822.peg.4052)

23. Acetaldehyde:NAD+ oxidoreductase (rxn00506_c0), EC 1.2.1.3, 1.2.1.5
   H2O + NAD + Acetaldehyde -> NADH + Acetate + 2 H+  (cytosol_0)
   Genes: fig|6666666.1014822.peg.3599 or fig|6666666.1014822.peg.3629 or fig|6666666.1014822.peg.4001 or fig|6666666.1014822.peg.2925

24. alpha-D-Glucose 1-phosphate 1,6-phosphomutase (rxn00704_c0), EC 5.4.2.2, 5.4.2.5
   Glucose-1-phosphate <-> D-glucose-6-phosphate  (cytosol_0)
   Genes: fig|6666666.1014822.peg.2454 or fig|6666666.1014822.peg.2980

Genes: fig|6666666.1014822.peg.1044, fig|6666666.1014822.peg.2144, fig|6666666.1014822.peg.1083, fig|6666666.1014822.peg.2625, fig|6666666.1014822.peg.1617, fig|6666666.1014822.peg.789, fig|6666666.1014822.peg.4451, fig|6666666.1014822.peg.2529, fig|6666666.1014822.peg.3599, fig|6666666.1014822.peg.3629, fig|6666666.1014822.peg.4001, fig|6666666.1014822.peg.2925, fig|6666666.1014822.peg.4727, fig|6666666.1014822.peg.3746, fig|6666666.1014822.peg.65, fig|6666666.1014822.peg.2145, fig|6666666.1014822.peg.2934, fig|6666666.1014822.peg.3966, fig|6666666.1014822.peg.4041, fig|6666666.1014822.peg.4028, fig|6666666.1014822.peg.2061, fig|6666666.1014822.peg.1135, fig|6666666.1014822.peg.2553, fig|6666666.1014822.peg.5011, fig|6666666.1014822.peg.4052, fig|6666666.1014822.peg.1622, fig|6666666.1014822.peg.1723, fig|6666666.1014822.peg.1621, fig|6666666.1014822.peg.1724, fig|6666666.1014822.peg.2096, fig|6666666.1014822.peg.4397, fig|6666666.1014822.peg.1123, fig|6666666.1014822.peg.4924, fig|6666666.1014822.peg.3512, fig|6666666.1014822.peg.2454, fig|6666666.1014822.peg.2980, fig|6666666.1014822.peg.2280